# Metabolic pathways - Salmonella enterica subsp. enterica serovar Typhimurium T000240 (part 4 of 10)
KEGG pathway sem01100
Organism: Salmonella enterica subsp. enterica serovar Typhimurium T000240 (Prokaryotes > Bacteria > Enterobacteria > Salmonella)
The steps and any description are KEGG's general ones. This genome's genes are matched to them by orthology.

Tryptophan biosynthesis, chorismate => tryptophan (module M00023, complete in this genome):
(4) 1-(2-Carboxyphenylamino)-1-deoxy-D-ribulose 5-phosphate <=> Indoleglycerol phosphate. 1-(2-Carboxyphenylamino)-1-deoxy-D-ribulose 5-phosphate <=> Indoleglycerol phosphate + CO2 + H2O (R03508, EC 4.1.1.48). Catalysed by indole-3-glycerol phosphate synthase / phosphoribosylanthranilate isomerase: STMDT12_C17480.
(5) Indoleglycerol phosphate <=> L-Tryptophan. L-Serine + Indoleglycerol phosphate <=> L-Tryptophan + D-Glyceraldehyde 3-phosphate + H2O (R02722, EC 4.2.1.20). Catalysed by tryptophan synthase alpha chain: trpA (STMDT12_C17500); tryptophan synthase beta chain: STMDT12_C17490.

De novo pyrimidine biosynthesis, glutamine (+ PRPP) => UMP (module M00051, complete in this genome):
(1) L-Glutamine <=> Carbamoyl phosphate. 2 ATP + L-Glutamine + HCO3- + H2O <=> 2 ADP + Orthophosphate + L-Glutamate + Carbamoyl phosphate (R00575, EC 6.3.5.5). Catalysed by carbamoyl-phosphate synthase large subunit: carB (STMDT12_C00680); carbamoyl-phosphate synthase small subunit: STMDT12_C00670.
(2) Carbamoyl phosphate <=> N-Carbamoyl-L-aspartate. Carbamoyl phosphate + L-Aspartate <=> Orthophosphate + N-Carbamoyl-L-aspartate (R01397, EC 2.1.3.2). Catalysed by aspartate carbamoyltransferase catalytic subunit: pyrB (STMDT12_C45880); aspartate carbamoyltransferase regulatory subunit: STMDT12_C45870.
(3) N-Carbamoyl-L-aspartate <=> (S)-Dihydroorotate. (S)-Dihydroorotate + H2O <=> N-Carbamoyl-L-aspartate (R01993, EC 3.5.2.3). Catalysed by dihydroorotase: STMDT12_C11810, STMDT12_C45720.
(4) (S)-Dihydroorotate <=> Orotate. (S)-Dihydroorotate + Quinone <=> Orotate + Hydroquinone (R01868, EC 1.3.5.2). Catalysed by dihydroorotate dehydrogenase: STMDT12_C10800.
(5) Orotate + 5-Phospho-alpha-D-ribose 1-diphosphate <=> Orotidine 5'-phosphate. Orotidine 5'-phosphate + Diphosphate <=> Orotate + 5-Phospho-alpha-D-ribose 1-diphosphate (R01870, EC 2.4.2.10). Catalysed by orotate phosphoribosyltransferase: pyrE (STMDT12_C37900).
(6) Orotidine 5'-phosphate <=> UMP. Orotidine 5'-phosphate <=> UMP + CO2 (R00965, EC 4.1.1.23). Catalysed by orotidine-5'-phosphate decarboxylase: STMDT12_C17290.

Glyoxylate cycle (module M00012, complete in this genome):
(1) Acetyl-CoA + Oxaloacetate <=> Citrate. Reaction R00351 (gltA, STMDT12_C04310), as in step 1 of module M00009.
(2) Citrate <=> cis-Aconitate. Reaction R01325 (STMDT12_C17340, STMDT12_C01590), as in step 2 of module M00009.
(3) cis-Aconitate <=> Isocitrate. Reaction R01900 (STMDT12_C17340, STMDT12_C01590), as in step 2 of module M00009.
(4) Isocitrate <=> Glyoxylate. Isocitrate <=> Succinate + Glyoxylate (R00479, EC 4.1.3.1). Catalysed by isocitrate/methylisocitrate lyase: STMDT12_C43170.
(5) Acetyl-CoA + Glyoxylate <=> (S)-Malate. (S)-Malate + CoA <=> Acetyl-CoA + H2O + Glyoxylate (R00472, EC 2.3.3.9). Catalysed by malate synthase: STMDT12_C43160.
(6) (S)-Malate <=> Oxaloacetate. Reaction R00342 (STMDT12_C34170), as in step 10 of module M00009.

Trehalose biosynthesis, D-glucose-1P => trehalose (module M00565, complete in this genome):
(1) D-Glucose 1-phosphate <=> ADP-glucose. ATP + D-Glucose 1-phosphate <=> Diphosphate + ADP-glucose (R00948, EC 2.7.7.27). Catalysed by glucose-1-phosphate adenylyltransferase: glgC (STMDT12_C35910).
(2) ADP-glucose <=> Amylose. ADP-glucose + Amylose <=> ADP + Amylose (R02421, EC 2.4.1.21). Catalysed by starch synthase: glgA (STMDT12_C35900).
(3) Amylose <=> Starch (R02110, EC 2.4.1.18). Catalysed by 1,4-alpha-glucan branching enzyme: STMDT12_C35930.
(4) Starch <=> Maltodextrin. Starch + n H2O <=> (n+1) Maltodextrin (R11261, EC 3.2.1.68). Catalysed by isoamylase: STMDT12_C15770.
(5) Maltodextrin <=> 1-alpha-D-[(1->4)-alpha-D-Glucosyl](n-1)-alpha-D-glucopyranoside (R01824, EC 5.4.99.15). Catalysed by (1->4)-alpha-D-glucan 1-alpha-D-glucosylmutase: STMDT12_C15780.
(6) 1-alpha-D-[(1->4)-alpha-D-Glucosyl](n-1)-alpha-D-glucopyranoside <=> alpha,alpha-Trehalose. 1-alpha-D-[(1->4)-alpha-D-Glucosyl](n-1)-alpha-D-glucopyranoside + H2O <=> alpha,alpha-Trehalose + Maltodextrin (R11256, EC 3.2.1.141). Catalysed by maltooligosyltrehalose trehalohydrolase: STMDT12_C15790.

Pyrimidine deoxyribonucleotide biosynthesis, UDP => dTTP (module M00938, complete in this genome):
(1) UDP <=> dUDP. Reaction R02018 (STMDT12_C22980, STMDT12_C28610, nrdB, nrdF), as in step 7 of module M00053.
(2) dUDP <=> dUTP. Reaction R02331 (ndk), as in step 8 of module M00053.
(3) dUTP <=> dUMP. dUTP + H2O <=> dUMP + Diphosphate (R02100, EC 3.6.1.23). Catalysed by dUTP diphosphatase: dut (STMDT12_C37880).
(4) dUMP <=> dTMP. dUMP + 5,10-Methylenetetrahydrofolate <=> Dihydrofolate + dTMP (R02101, EC 2.1.1.45). Catalysed by thymidylate synthase: thyA (STMDT12_C30510).
(5) dTMP <=> dTDP. ATP + dTMP <=> ADP + dTDP (R02094, EC 2.7.4.9). Catalysed by dTMP kinase: tmk (STMDT12_C12190).
(6) dTDP <=> dTTP. ATP + dTDP <=> ADP + dTTP (R02093, EC 2.7.4.6). Catalysed by nucleoside-diphosphate kinase: ndk.

Ornithine biosynthesis, glutamate => ornithine (module M00028, complete in this genome):
(1) L-Glutamate <=> N-Acetyl-L-glutamate. Acetyl-CoA + L-Glutamate <=> CoA + N-Acetyl-L-glutamate (R00259, EC 2.3.1.1). Catalysed by amino-acid N-acetyltransferase: STMDT12_C30420.
(2) N-Acetyl-L-glutamate <=> N-Acetyl-L-glutamate 5-phosphate. ATP + N-Acetyl-L-glutamate <=> ADP + N-Acetyl-L-glutamate 5-phosphate (R02649, EC 2.7.2.8). Catalysed by acetylglutamate kinase: STMDT12_C42700.
(3) N-Acetyl-L-glutamate 5-phosphate <=> N-Acetyl-L-glutamate 5-semialdehyde. N-Acetyl-L-glutamate 5-semialdehyde + Orthophosphate + NADP+ <=> N-Acetyl-L-glutamate 5-phosphate + NADPH + H+ (R03443, EC 1.2.1.38). Catalysed by N-acetyl-gamma-glutamyl-phosphate reductase: argC (STMDT12_C42690).
(4) N-Acetyl-L-glutamate 5-semialdehyde <=> N-Acetylornithine. N-Acetylornithine + 2-Oxoglutarate <=> N-Acetyl-L-glutamate 5-semialdehyde + L-Glutamate (R02283, EC 2.6.1.11). Catalysed by acetylornithine/N-succinyldiaminopimelate aminotransferase: argD.
(5) N-Acetylornithine <=> L-Ornithine. N-Acetylornithine + H2O <=> Acetate + L-Ornithine (R00669, EC 3.5.1.16). Catalysed by acetylornithine deacetylase: STMDT12_C42680.

Guanine ribonucleotide biosynthesis, IMP => GDP,GTP (module M00050, complete in this genome):
(1) IMP <=> Xanthosine 5'-phosphate. IMP + NAD+ + H2O <=> Xanthosine 5'-phosphate + NADH + H+ (R01130, EC 1.1.1.205). Catalysed by IMP dehydrogenase: STMDT12_C25280.
(2) Xanthosine 5'-phosphate <=> GMP. ATP + Xanthosine 5'-phosphate + Ammonia <=> AMP + Diphosphate + GMP (R01230, EC 6.3.5.2). Catalysed by GMP synthase (glutamine-hydrolysing): STMDT12_C24560, guaA (STMDT12_C25270). Alternatively: ATP + Xanthosine 5'-phosphate + L-Glutamine + H2O <=> AMP + Diphosphate + GMP + L-Glutamate (R01231, EC 6.3.5.2). Catalysed by GMP synthase (glutamine-hydrolysing): STMDT12_C24560, guaA.
(3) GMP <=> GDP. ATP + GMP <=> ADP + GDP (R00332, EC 2.7.4.8). Catalysed by guanylate kinase: gmk (STMDT12_C37970).
(4) GDP <=> GTP. ATP + GDP <=> ADP + GTP (R00330, EC 2.7.4.6). Catalysed by nucleoside-diphosphate kinase: ndk.

Pyrimidine ribonucleotide biosynthesis, UMP => UDP/UTP,CDP/CTP (module M00052, complete in this genome):
(1) UMP <=> UDP. ATP + UMP <=> ADP + UDP (R00158, EC 2.7.4.22). Catalysed by uridylate kinase: pyrH (STMDT12_C02190).
(2) UDP <=> UTP. ATP + UDP <=> ADP + UTP (R00156, EC 2.7.4.6). Catalysed by nucleoside-diphosphate kinase: ndk.
(3) UTP <=> CTP. ATP + UTP + Ammonia <=> ADP + Orthophosphate + CTP (R00571, EC 6.3.4.2). Catalysed by CTP synthase: pyrG (STMDT12_C30050). Alternatively: ATP + UTP + L-Glutamine + H2O <=> ADP + Orthophosphate + CTP + L-Glutamate (R00573, EC 6.3.4.2). Catalysed by CTP synthase: pyrG.
(4) CTP <=> CDP. ATP + CDP <=> ADP + CTP (R00570, EC 2.7.4.6). Catalysed by nucleoside-diphosphate kinase: ndk.

Glucuronate degradation, glucuronate => pyruvate + glyceraldehyde-3P (module M00061, complete in this genome):
(1) D-Glucuronate <=> D-Fructuronate (R01482, EC 5.3.1.12). Catalysed by glucuronate isomerase: STMDT12_C31920.
(2) D-Fructuronate <=> D-Mannonate. D-Mannonate + NAD+ <=> D-Fructuronate + NADH + H+ (R02454, EC 1.1.1.57). Catalysed by fructuronate reductase: STMDT12_C15230, STMDT12_C31910.
(3) D-Mannonate <=> 2-Dehydro-3-deoxy-D-gluconate. D-Mannonate <=> 2-Dehydro-3-deoxy-D-gluconate + H2O (R05606, EC 4.2.1.8). Catalysed by mannonate dehydratase: STMDT12_C31900; mannonate dehydratase: STMDT12_C15190.
(4) 2-Dehydro-3-deoxy-D-gluconate <=> 2-Dehydro-3-deoxy-6-phospho-D-gluconate. ATP + 2-Dehydro-3-deoxy-D-gluconate <=> ADP + 2-Dehydro-3-deoxy-6-phospho-D-gluconate (R01541, EC 2.7.1.45). Catalysed by 2-dehydro-3-deoxygluconokinase: STMDT12_C36670.
(5) 2-Dehydro-3-deoxy-6-phospho-D-gluconate <=> Pyruvate + D-Glyceraldehyde 3-phosphate. 2-Dehydro-3-deoxy-6-phospho-D-gluconate <=> D-Glyceraldehyde 3-phosphate + Pyruvate (R05605, EC 4.1.2.14). Catalysed by 2-dehydro-3-deoxyphosphogluconate aldolase / (4S)-4-hydroxy-2-oxoglutarate aldolase: STMDT12_C19090; 2-dehydro-3-deoxy-phosphogluconate aldolase: STMDT12_C38240.

ADP-LDmanHep biosynthesis, sedoheptulose-7P => ADP-LDmanHep (module M00064, complete in this genome):
(1) Sedoheptulose 7-phosphate <=> D-glycero-beta-D-manno-Heptose 7-phosphate (R05645, EC 5.3.1.28). Catalysed by D-sedoheptulose 7-phosphate isomerase: gmhA (STMDT12_C03100).
(2) D-glycero-beta-D-manno-Heptose 7-phosphate <=> D-glycero-beta-D-manno-Heptose 1,7-bisphosphate. ATP + D-glycero-beta-D-manno-Heptose 7-phosphate <=> ADP + D-glycero-beta-D-manno-Heptose 1,7-bisphosphate (R05646, EC 2.7.1.167). Catalysed by D-beta-D-heptose 7-phosphate kinase / D-beta-D-heptose 1-phosphate adenosyltransferase: STMDT12_C32580.
(3) D-glycero-beta-D-manno-Heptose 1,7-bisphosphate <=> D-glycero-beta-D-manno-Heptose 1-phosphate. D-glycero-beta-D-manno-Heptose 1,7-bisphosphate + H2O <=> D-glycero-beta-D-manno-Heptose 1-phosphate + Orthophosphate (R05647, EC 3.1.3.82). Catalysed by D-glycero-D-manno-heptose 1,7-bisphosphate phosphatase: STMDT12_C02500.
(4) D-glycero-beta-D-manno-Heptose 1-phosphate <=> ADP-D-glycero-beta-D-manno-heptose. ATP + D-glycero-beta-D-manno-Heptose 1-phosphate <=> Diphosphate + ADP-D-glycero-beta-D-manno-heptose (R05644, EC 2.7.7.70). Catalysed by D-beta-D-heptose 7-phosphate kinase / D-beta-D-heptose 1-phosphate adenosyltransferase: STMDT12_C32580.
(5) ADP-D-glycero-beta-D-manno-heptose <=> ADP-L-glycero-beta-D-manno-heptose (R05176, EC 5.1.3.20). Catalysed by ADP-L-glycero-D-manno-heptose 6-epimerase: rfaD (STMDT12_C37670).

NAD biosynthesis, aspartate => quinolinate => NAD (module M00115, complete in this genome):
(1) L-Aspartate <=> Iminoaspartate. L-Aspartate + Oxygen <=> Iminoaspartate + Hydrogen peroxide (R00481, EC 1.4.3.16). Catalysed by L-aspartate oxidase: STMDT12_C26660.
(2) Iminoaspartate <=> Quinolinate. Quinolinate + 2 H2O + Orthophosphate <=> Iminoaspartate + Glycerone phosphate (R04292, EC 2.5.1.72). Catalysed by quinolinate synthase: STMDT12_C08090.
(3) Quinolinate <=> Nicotinate D-ribonucleotide. Nicotinate D-ribonucleotide + Diphosphate + CO2 <=> Quinolinate + 5-Phospho-alpha-D-ribose 1-diphosphate (R03348, EC 2.4.2.19). Catalysed by nicotinate-nucleotide pyrophosphorylase (carboxylating): STMDT12_C01460.
(4) Nicotinate D-ribonucleotide <=> Deamino-NAD+. ATP + Nicotinate D-ribonucleotide <=> Diphosphate + Deamino-NAD+ (R03005, EC 2.7.7.1, 2.7.7.18). Catalysed by nicotinate-nucleotide adenylyltransferase: nadD (STMDT12_C07080); HTH-type transcriptional regulator, transcriptional repressor of NAD biosynthesis genes: STMDT12_C47050.
(5) Deamino-NAD+ <=> NAD+. ATP + Deamino-NAD+ + Ammonia <=> AMP + Diphosphate + NAD+ (R00189, EC 6.3.1.5). Catalysed by NAD+ synthase: nadE (STMDT12_C13270).

Pantothenate biosynthesis, valine/L-aspartate => pantothenate (module M00119, complete in this genome):
(1) L-Valine <=> 3-Methyl-2-oxobutanoic acid. Reaction R01214 (STMDT12_C40570), as in step 5 of module M00019.
(2) 3-Methyl-2-oxobutanoic acid <=> 2-Dehydropantoate. 5,10-Methylenetetrahydrofolate + 3-Methyl-2-oxobutanoic acid + H2O <=> Tetrahydrofolate + 2-Dehydropantoate (R01226, EC 2.1.2.11). Catalysed by 3-methyl-2-oxobutanoate hydroxymethyltransferase: panB (STMDT12_C01830).
(3) 2-Dehydropantoate <=> (R)-Pantoate. (R)-Pantoate + NADP+ <=> 2-Dehydropantoate + NADPH + H+ (R02472, EC 1.1.1.169). Catalysed by 2-dehydropantoate 2-reductase: STMDT12_C04980, STMDT12_C25930.
(4) New starting compound: L-Aspartate <=> beta-Alanine. L-Aspartate <=> beta-Alanine + CO2 (R00489, EC 4.1.1.11). Catalysed by aspartate 1-decarboxylase: STMDT12_C01810.
(5) (R)-Pantoate + beta-Alanine <=> Pantothenate. ATP + (R)-Pantoate + beta-Alanine <=> AMP + Diphosphate + Pantothenate (R02473, EC 6.3.2.1). Catalysed by pantoate--beta-alanine ligase: panC (STMDT12_C01820).

Coenzyme A biosynthesis, pantothenate => CoA (module M00120, complete in this genome):
(1) Pantothenate <=> D-4'-Phosphopantothenate. ATP + Pantothenate <=> ADP + D-4'-Phosphopantothenate (R03018, EC 2.7.1.33). Catalysed by type I pantothenate kinase: STMDT12_C42810.
(2) D-4'-Phosphopantothenate <=> (R)-4'-Phosphopantothenoyl-L-cysteine. CTP + D-4'-Phosphopantothenate + L-Cysteine <=> CMP + Diphosphate + (R)-4'-Phosphopantothenoyl-L-cysteine (R04231, EC 6.3.2.5). Catalysed by phosphopantothenoylcysteine decarboxylase / phosphopantothenate---cysteine ligase: STMDT12_C37870.
(3) (R)-4'-Phosphopantothenoyl-L-cysteine <=> Pantetheine 4'-phosphate. (R)-4'-Phosphopantothenoyl-L-cysteine <=> Pantetheine 4'-phosphate + CO2 (R03269, EC 4.1.1.36). Catalysed by phosphopantothenoylcysteine decarboxylase / phosphopantothenate---cysteine ligase: STMDT12_C37870.
(4) Pantetheine 4'-phosphate <=> Dephospho-CoA. ATP + Pantetheine 4'-phosphate <=> Diphosphate + Dephospho-CoA (R03035, EC 2.7.7.3). Catalysed by pantetheine-phosphate adenylyltransferase: coaD (STMDT12_C37820).
(5) Dephospho-CoA <=> CoA. ATP + Dephospho-CoA <=> ADP + CoA (R00130, EC 2.7.1.24). Catalysed by dephospho-CoA kinase: coaE (STMDT12_C01410).

Biotin biosynthesis, pimeloyl-ACP/CoA => biotin (module M00123, complete in this genome):
(1) Pimeloyl-[acyl-carrier protein] <=> 8-Amino-7-oxononanoate. Pimeloyl-[acyl-carrier protein] + L-Alanine <=> 8-Amino-7-oxononanoate + Acyl-carrier protein + CO2 (R10124, EC 2.3.1.47). Catalysed by 8-amino-7-oxononanoate synthase: STMDT12_C08490.
(2) New starting compound: Pimeloyl-CoA <=> 8-Amino-7-oxononanoate. Pimeloyl-CoA + L-Alanine <=> 8-Amino-7-oxononanoate + CoA + CO2 (R03210, EC 2.3.1.47). Catalysed by 8-amino-7-oxononanoate synthase: STMDT12_C08490.
(3) 8-Amino-7-oxononanoate <=> 7,8-Diaminononanoate. S-Adenosyl-L-methionine + 8-Amino-7-oxononanoate <=> S-Adenosyl-4-methylthio-2-oxobutanoate + 7,8-Diaminononanoate (R03231, EC 2.6.1.62). Catalysed by adenosylmethionine---8-amino-7-oxononanoate aminotransferase: STMDT12_C08470.
(4) 7,8-Diaminononanoate <=> Dethiobiotin. ATP + 7,8-Diaminononanoate + CO2 <=> ADP + Orthophosphate + Dethiobiotin (R03182, EC 6.3.3.3). Catalysed by dethiobiotin synthetase: bioD (STMDT12_C08510), STMDT12_C15030.
(5) Dethiobiotin <=> Biotin. Dethiobiotin + Sulfur donor + 2 S-Adenosyl-L-methionine + 2 e- + 2 H+ <=> Biotin + 2 L-Methionine + 2 5'-Deoxyadenosine (R01078, EC 2.8.1.6). Catalysed by biotin synthase: STMDT12_C08480.

Homoprotocatechuate degradation, homoprotocatechuate => 2-oxohept-3-enedioate (module M00533, complete in this genome):
(1) 3,4-Dihydroxyphenylacetate <=> 2-Hydroxy-5-carboxymethylmuconate semialdehyde. 3,4-Dihydroxyphenylacetate + Oxygen <=> 2-Hydroxy-5-carboxymethylmuconate semialdehyde (R03303, EC 1.13.11.15). Catalysed by 3,4-dihydroxyphenylacetate 2,3-dioxygenase: STMDT12_C11220.
(2) 2-Hydroxy-5-carboxymethylmuconate semialdehyde <=> 5-Carboxymethyl-2-hydroxymuconate. 2-Hydroxy-5-carboxymethylmuconate semialdehyde + NAD+ + H2O <=> 5-Carboxymethyl-2-hydroxymuconate + NADH + H+ (R04418, EC 1.2.1.60). Catalysed by 5-carboxymethyl-2-hydroxymuconic-semialdehyde dehydrogenase: STMDT12_C11210.
(3) 5-Carboxymethyl-2-hydroxymuconate <=> 5-Carboxy-2-oxohept-3-enedioate (R04379, EC 5.3.3.10). Catalysed by 5-carboxymethyl-2-hydroxymuconate isomerase: STMDT12_C11230.
(4) 5-Carboxy-2-oxohept-3-enedioate <=> 2-Hydroxyhepta-2,4-dienedioate. 5-Carboxy-2-oxohept-3-enedioate <=> 2-Hydroxyhepta-2,4-dienedioate + CO2 (R04380, EC 4.1.1.68). Catalysed by 5-oxopent-3-ene-1,2,5-tricarboxylate decarboxylase / 2-hydroxyhepta-2,4-diene-1,7-dioate isomerase: STMDT12_C11200.
(5) 2-Hydroxyhepta-2,4-dienedioate <=> 2-Oxohept-3-enedioate. 2-Oxohept-3-enedioate <=> 2-Hydroxyhepta-2,4-dienedioate (R04134, EC 5.3.3.-). Catalysed by 5-oxopent-3-ene-1,2,5-tricarboxylate decarboxylase / 2-hydroxyhepta-2,4-diene-1,7-dioate isomerase: STMDT12_C11200.

Galactonate degradation, De Ley-Doudoroff pathway, galactonate => glycerate-3P (module M00552, complete in this genome):
(1) D-Galactonate <=> 2-Dehydro-3-deoxy-D-galactonate. D-Galactonate <=> 2-Dehydro-3-deoxy-D-galactonate + H2O (R03033, EC 4.2.1.6). Catalysed by galactonate dehydratase: STMDT12_C39880.
(2) 2-Dehydro-3-deoxy-D-galactonate <=> 2-Dehydro-3-deoxy-6-phospho-D-galactonate. ATP + 2-Dehydro-3-deoxy-D-galactonate <=> ADP + 2-Dehydro-3-deoxy-6-phospho-D-galactonate (R03387, EC 2.7.1.58). Catalysed by 2-dehydro-3-deoxygalactonokinase: STMDT12_C39900.
(3) 2-Dehydro-3-deoxy-6-phospho-D-galactonate <=> D-Glyceraldehyde 3-phosphate. 2-Dehydro-3-deoxy-6-phospho-D-galactonate <=> Pyruvate + D-Glyceraldehyde 3-phosphate (R01064, EC 4.1.2.21). Catalysed by 2-dehydro-3-deoxyphosphogalactonate aldolase: STMDT12_C39890.
(4) D-Glyceraldehyde 3-phosphate <=> 3-Phospho-D-glyceroyl phosphate. Reaction R01061 (STMDT12_C13070), as in step 6 of module M00001.
(5) 3-Phospho-D-glyceroyl phosphate <=> 3-Phospho-D-glycerate. Reaction R01512 (pgk), as in step 7 of module M00001.

Und-P-alpha-L-Ara4N biosynthesis, UDP-Glc => UDP-L-Ara4FN => Und-P-alpha-L-Ara4N (module M00761, complete in this genome):
(1) UDP-glucose <=> UDP-glucuronate. UDP-glucose + H2O + 2 NAD+ <=> UDP-glucuronate + 2 NADH + 2 H+ (R00286, EC 1.1.1.22). Catalysed by UDPglucose 6-dehydrogenase: STMDT12_C21020.
(2) UDP-glucuronate <=> UDP-L-Ara4O. UDP-glucuronate + NAD+ <=> UDP-L-Ara4O + CO2 + NADH + H+ (R07658, EC 1.1.1.305). Catalysed by UDP-4-amino-4-deoxy-L-arabinose formyltransferase / UDP-glucuronic acid dehydrogenase (UDP-4-keto-hexauronic acid decarboxylating): STMDT12_C23200.
(3) UDP-L-Ara4O <=> UDP-L-Ara4N. UDP-L-Ara4O + L-Glutamate <=> UDP-L-Ara4N + 2-Oxoglutarate (R07659, EC 2.6.1.87). Catalysed by UDP-4-amino-4-deoxy-L-arabinose-oxoglutarate aminotransferase: STMDT12_C23180.
(4) UDP-L-Ara4N <=> UDP-L-Ara4FN. 10-Formyltetrahydrofolate + UDP-L-Ara4N <=> Tetrahydrofolate + UDP-L-Ara4FN (R07660, EC 2.1.2.13). Catalysed by UDP-4-amino-4-deoxy-L-arabinose formyltransferase / UDP-glucuronic acid dehydrogenase (UDP-4-keto-hexauronic acid decarboxylating): STMDT12_C23200.
(5) UDP-L-Ara4FN <=> Undecaprenyl phosphate alpha-L-Ara4FN. UDP-L-Ara4FN + di-trans,poly-cis-Undecaprenyl phosphate <=> Undecaprenyl phosphate alpha-L-Ara4FN + UDP (R07661, EC 2.4.2.53). Catalysed by undecaprenyl-phosphate 4-deoxy-4-formamido-L-arabinose transferase: STMDT12_C23190.
(6) Undecaprenyl phosphate alpha-L-Ara4FN <=> Undecaprenyl phosphate alpha-L-Ara4N. Reaction R07662. No gene is listed for this step.

Dissimilatory nitrate reduction, nitrate => ammonia (module M00530, complete in this genome):
(1) Nitrate <=> Nitrite. Nitrite + Acceptor + H2O <=> Nitrate + Reduced acceptor (R00798, EC 1.7.99.-). Catalysed by nitrate reductase / nitrite oxidoreductase, alpha subunit: STMDT12_C15960, STMDT12_C17840; nitrate reductase / nitrite oxidoreductase, beta subunit: STMDT12_C15970, STMDT12_C17830; nitrate reductase gamma subunit: STMDT12_C15990, STMDT12_C17810; nitrate reductase (cytochrome): STMDT12_C22810; nitrate reductase (cytochrome), electron transfer subunit: napB (STMDT12_C22780). Alternatively: Nitrate + Hydroquinone <=> Nitrite + Quinone + H2O (R09497, EC 1.7.5.1). Catalysed by nitrate reductase / nitrite oxidoreductase, alpha subunit: STMDT12_C15960, STMDT12_C17840; nitrate reductase / nitrite oxidoreductase, beta subunit: STMDT12_C15970, STMDT12_C17830; nitrate reductase gamma subunit: STMDT12_C15990, STMDT12_C17810. Alternatively: 2 Ferrocytochrome + Nitrate <=> 2 Ferricytochrome + Nitrite + H2O (R03071, EC 1.9.6.1). Catalysed by nitrate reductase (cytochrome): STMDT12_C22810.
(2) Nitrite <=> Ammonia. Ammonia + 3 NAD+ + 2 H2O <=> Nitrite + 3 NADH + 3 H+ (R00787, EC 1.7.1.15). Catalysed by nitrite reductase (NADH) large subunit: STMDT12_C35290; nitrite reductase (NADH) small subunit: nirD (STMDT12_C35300). Alternatively: Ammonia + 2 H2O + 6 Ferricytochrome c <=> Nitrite + 6 Ferrocytochrome c + 6 H+ (R05712, EC 1.7.2.2). Catalysed by nitrite reductase (cytochrome c-552): nrfA (STMDT12_C44120).

Arginine succinyltransferase pathway, arginine => glutamate (module M00879, complete in this genome):
(1) L-Arginine <=> N2-Succinyl-L-arginine. Succinyl-CoA + L-Arginine <=> CoA + N2-Succinyl-L-arginine (R00832, EC 2.3.1.109). Catalysed by arginine N-succinyltransferase: STMDT12_C13210.
(2) N2-Succinyl-L-arginine <=> N2-Succinyl-L-ornithine. N2-Succinyl-L-arginine + 2 H2O <=> N2-Succinyl-L-ornithine + CO2 + 2 Ammonia (R04189, EC 3.5.3.23). Catalysed by succinylarginine dihydrolase: STMDT12_C13230.
(3) N2-Succinyl-L-ornithine <=> N-Succinyl-L-glutamate 5-semialdehyde. N2-Succinyl-L-ornithine + 2-Oxoglutarate <=> N-Succinyl-L-glutamate 5-semialdehyde + L-Glutamate (R04217, EC 2.6.1.81). Catalysed by succinylornithine aminotransferase: STMDT12_C13200.
(4) N-Succinyl-L-glutamate 5-semialdehyde <=> N-Succinyl-L-glutamate. N-Succinyl-L-glutamate 5-semialdehyde + NAD+ + H2O <=> N-Succinyl-L-glutamate + NADH + H+ (R05049, EC 1.2.1.71). Catalysed by succinylglutamic semialdehyde dehydrogenase: astD (STMDT12_C13220).
(5) N-Succinyl-L-glutamate <=> L-Glutamate. N-Succinyl-L-glutamate + H2O <=> L-Glutamate + Succinate (R00411, EC 3.5.1.96). Catalysed by succinylglutamate desuccinylase: STMDT12_C13240.

Molybdenum cofactor biosynthesis, GTP => molybdenum cofactor (module M00880, complete in this genome):
(1) GTP <=> (8S)-3',8-Cyclo-7,8-dihydroguanosine 5'-triphosphate. GTP + S-Adenosyl-L-methionine + Reduced acceptor <=> (8S)-3',8-Cyclo-7,8-dihydroguanosine 5'-triphosphate + 5'-Deoxyadenosine + L-Methionine + Acceptor (R09394, EC 4.1.99.22). Catalysed by GTP 3',8-cyclase: moaA (STMDT12_C08550).
(2) (8S)-3',8-Cyclo-7,8-dihydroguanosine 5'-triphosphate <=> Precursor Z. (8S)-3',8-Cyclo-7,8-dihydroguanosine 5'-triphosphate + H2O <=> Precursor Z + Diphosphate (R11372, EC 4.6.1.17). Catalysed by cyclic pyranopterin monophosphate synthase: moaC (STMDT12_C08570).
(3) Precursor Z <=> Molybdopterin. Precursor Z + 2 Thiocarboxy-[sulfur-carrier protein] <=> Molybdopterin + 2 Sulfur-carrier protein (R09395, EC 2.8.1.12). Catalysed by molybdopterin synthase catalytic subunit: moaE (STMDT12_C08590).
(4) Molybdopterin <=> Adenylated molybdopterin. ATP + Molybdopterin <=> Diphosphate + Adenylated molybdopterin (R09726, EC 2.7.7.75). Catalysed by molybdopterin adenylyltransferase: STMDT12_C08560; molybdopterin adenylyltransferase: mogA (STMDT12_C00070).
(5) Adenylated molybdopterin <=> Molybdoenzyme molybdenum cofactor. Adenylated molybdopterin + Molybdate <=> Molybdoenzyme molybdenum cofactor + AMP + H2O (R09735, EC 2.10.1.1). Catalysed by molybdopterin molybdotransferase: STMDT12_C09010.

CDP-Abe biosynthesis, Glc-1P => CDP-Abe (module M01030, complete in this genome):
(1) D-Glucose 1-phosphate <=> CDP-glucose. CTP + D-Glucose 1-phosphate <=> Diphosphate + CDP-glucose (R00956, EC 2.7.7.33). Catalysed by glucose-1-phosphate cytidylyltransferase: STMDT12_C21140.
(2) CDP-glucose <=> CDP-4-dehydro-6-deoxy-D-glucose. CDP-glucose <=> CDP-4-dehydro-6-deoxy-D-glucose + H2O (R02426, EC 4.2.1.45). Catalysed by CDP-glucose 4,6-dehydratase: STMDT12_C21130.
(3) CDP-4-dehydro-6-deoxy-D-glucose <=> CDP-4-dehydro-3,6-dideoxy-D-glucose. CDP-4-dehydro-3,6-dideoxy-D-glucose + NAD+ + H2O <=> CDP-4-dehydro-6-deoxy-D-glucose + NADH + H+ (R03391, EC 1.17.1.1). Catalysed by CDP-4-dehydro-6-deoxyglucose reductase, E3: STMDT12_C21150; CDP-4-dehydro-6-deoxyglucose reductase, E1: STMDT12_C21120. Alternatively: CDP-4-dehydro-3,6-dideoxy-D-glucose + NADP+ + H2O <=> CDP-4-dehydro-6-deoxy-D-glucose + NADPH + H+ (R03392, EC 1.17.1.1). Catalysed by CDP-4-dehydro-6-deoxyglucose reductase, E3: STMDT12_C21150; CDP-4-dehydro-6-deoxyglucose reductase, E1: STMDT12_C21120.
(4) CDP-4-dehydro-3,6-dideoxy-D-glucose <=> CDP-abequose. CDP-4-dehydro-3,6-dideoxy-D-glucose + NADPH + H+ <=> CDP-abequose + NADP+ (R08711, EC 1.1.1.341). Catalysed by CDP-abequose synthase: STMDT12_C21110.

Adenine ribonucleotide biosynthesis, IMP => ADP,ATP (module M00049, complete in this genome):
(1) IMP <=> N6-(1,2-Dicarboxyethyl)-AMP. GTP + IMP + L-Aspartate <=> GDP + Orthophosphate + N6-(1,2-Dicarboxyethyl)-AMP (R01135, EC 6.3.4.4). Catalysed by adenylosuccinate synthase: STMDT12_C44950.
(2) N6-(1,2-Dicarboxyethyl)-AMP <=> AMP. N6-(1,2-Dicarboxyethyl)-AMP <=> Fumarate + AMP (R01083, EC 4.3.2.2). Catalysed by adenylosuccinate lyase: STMDT12_C12510.
(3) AMP <=> ADP. ATP + AMP <=> 2 ADP (R00127, EC 2.7.4.3). Catalysed by adenylate kinase: adk (STMDT12_C05510).
(4) ADP <=> ATP. ATP + NDP <=> ADP + Nucleoside triphosphate (R00331, EC 2.7.4.6). Catalysed by nucleoside-diphosphate kinase: ndk.

Polyamine biosynthesis, arginine => agmatine => putrescine => spermidine (module M00133, complete in this genome):
(1) L-Arginine <=> Agmatine. L-Arginine <=> Agmatine + CO2 (R00566, EC 4.1.1.19). Catalysed by arginine decarboxylase: STMDT12_C31400.
(2) Agmatine <=> Putrescine. Agmatine + H2O <=> Putrescine + Urea (R01157, EC 3.5.3.11). Catalysed by agmatinase: STMDT12_C31310.
(3) New starting compound: S-Adenosyl-L-methionine <=> S-Adenosylmethioninamine. S-Adenosyl-L-methionine + H+ <=> S-Adenosylmethioninamine + CO2 (R00178, EC 4.1.1.50). Catalysed by S-adenosylmethionine decarboxylase: STMDT12_C01660.
(4) S-Adenosylmethioninamine + Putrescine <=> Spermidine. S-Adenosylmethioninamine + Putrescine <=> 5'-Methylthioadenosine + Spermidine (R01920, EC 2.5.1.16). Catalysed by spermidine synthase: STMDT12_C01670.

CMP-KDO biosynthesis, ribulose-5P => CMP-KDO (module M00063, complete in this genome):
(1) D-Ribulose 5-phosphate <=> D-Arabinose 5-phosphate. D-Arabinose 5-phosphate <=> D-Ribulose 5-phosphate (R01530, EC 5.3.1.13). Catalysed by arabinose-5-phosphate isomerase: STMDT12_C33730.
(2) D-Arabinose 5-phosphate <=> 3-Deoxy-D-manno-octulosonate 8-phosphate. 3-Deoxy-D-manno-octulosonate 8-phosphate + Orthophosphate <=> Phosphoenolpyruvate + D-Arabinose 5-phosphate + H2O (R03254, EC 2.5.1.55). Catalysed by 2-dehydro-3-deoxyphosphooctonate aldolase (KDO 8-P synthase): STMDT12_C17920.
(3) 3-Deoxy-D-manno-octulosonate 8-phosphate <=> 3-Deoxy-D-manno-octulosonate. 3-Deoxy-D-manno-octulosonate 8-phosphate + H2O <=> 3-Deoxy-D-manno-octulosonate + Orthophosphate (R03350, EC 3.1.3.45). Catalysed by 3-deoxy-D-manno-octulosonate 8-phosphate phosphatase (KDO 8-P phosphatase): STMDT12_C33740.
(4) 3-Deoxy-D-manno-octulosonate <=> CMP-3-deoxy-D-manno-octulosonate. CTP + 3-Deoxy-D-manno-octulosonate <=> Diphosphate + CMP-3-deoxy-D-manno-octulosonate (R03351, EC 2.7.7.38). Catalysed by 3-deoxy-manno-octulosonate cytidylyltransferase (CMP-KDO synthetase): STMDT12_C10050.

Formaldehyde assimilation, ribulose monophosphate pathway (module M00345, complete in this genome):
(1) D-Ribulose 5-phosphate + Formaldehyde <=> D-arabino-Hex-3-ulose 6-phosphate (R05338, EC 4.1.2.43). Catalysed by 3-hexulose-6-phosphate synthase: STMDT12_C28070.
(2) D-arabino-Hex-3-ulose 6-phosphate <=> D-Fructose 6-phosphate (R05339, EC 5.3.1.27). Catalysed by 6-phospho-3-hexuloisomerase: STMDT12_C28080.
(3) D-Fructose 6-phosphate <=> D-Fructose 1,6-bisphosphate. Reaction R00756 (STMDT12_C42090, STMDT12_C13430), as in step 3 of module M00001.
(4) D-Fructose 1,6-bisphosphate <=> D-Glyceraldehyde 3-phosphate. Reaction R01068 (STMDT12_C31210, STMDT12_C21620), as in step 4 of module M00001.

Histidine degradation, histidine => N-formiminoglutamate => glutamate (module M00045, complete in this genome):
(1) L-Histidine <=> Urocanate. L-Histidine <=> Urocanate + Ammonia (R01168, EC 4.3.1.3). Catalysed by histidine ammonia-lyase: STMDT12_C08450.
(2) Urocanate <=> 4-Imidazolone-5-propanoate. 4-Imidazolone-5-propanoate <=> Urocanate + H2O (R02914, EC 4.2.1.49). Catalysed by urocanate hydratase: STMDT12_C08430.
(3) 4-Imidazolone-5-propanoate <=> N-Formimino-L-glutamate. 4-Imidazolone-5-propanoate + H2O <=> N-Formimino-L-glutamate (R02288, EC 3.5.2.7). Catalysed by imidazolonepropionase: STMDT12_C08400.
(4) N-Formimino-L-glutamate <=> N-Formyl-L-glutamate. Reaction R02286. No gene is listed for this step.
(5) N-Formyl-L-glutamate <=> L-Glutamate. Reaction R00525. No gene is listed for this step.
* Alternative to steps 4-5: N-Formimino-L-glutamate <=> L-Glutamate. N-Formimino-L-glutamate + H2O <=> L-Glutamate + Formamide (R02285, EC 3.5.3.8). Catalysed by formiminoglutamase: STMDT12_C08410.

Assimilatory sulfate reduction, sulfate => H2S (module M00176, complete in this genome):
(1) Sulfate <=> Adenylyl sulfate. ATP + Sulfate <=> Diphosphate + Adenylyl sulfate (R00529, EC 2.7.7.4). Catalysed by sulfate adenylyltransferase subunit 1: cysN (STMDT12_C29830); sulfate adenylyltransferase subunit 2: STMDT12_C29840.
(2) Adenylyl sulfate <=> 3'-Phosphoadenylyl sulfate. ATP + Adenylyl sulfate <=> ADP + 3'-Phosphoadenylyl sulfate (R00509, EC 2.7.1.25). Catalysed by adenylylsulfate kinase: STMDT12_C29820.
(3) 3'-Phosphoadenylyl sulfate <=> Sulfite. Thioredoxin + 3'-Phosphoadenylyl sulfate <=> Thioredoxin disulfide + Sulfite + Adenosine 3',5'-bisphosphate (R02021, EC 1.8.4.8). Catalysed by phosphoadenosine phosphosulfate reductase: STMDT12_C29960.
(4) Sulfite <=> Hydrogen sulfide. Hydrogen sulfide + 3 NADP+ + 3 H2O <=> Sulfite + 3 NADPH + 3 H+ (R00858, EC 1.8.1.2). Catalysed by sulfite reductase (NADPH) flavoprotein alpha-component: cysJ (STMDT12_C29980); sulfite reductase (NADPH) hemoprotein beta-component: STMDT12_C29970.

Ascorbate degradation, ascorbate => D-xylulose-5P (module M00550, complete in this genome):
(1) Ascorbate <=> L-Ascorbate 6-phosphate. Protein N(pi)-phospho-L-histidine + Ascorbate <=> Protein histidine + L-Ascorbate 6-phosphate (R07671, EC 2.7.1.194). Catalysed by ascorbate PTS system EIIA or EIIAB component: STMDT12_C23650, STMDT12_C45140; ascorbate PTS system EIIB component: STMDT12_C09430, STMDT12_C23640, STMDT12_C45130; ascorbate PTS system EIIC component: STMDT12_C09420, ulaA1 (STMDT12_C23630), ulaA2 (STMDT12_C45120).
